Bdivergens1802A (maureencarey/paradigm): Glycerolipid metabolism
Organism: an organism or community that the file does not name
5 reactions and 4 genes.
The model file names no subsystems; reactions are grouped by the subsystem or pathway that their identifiers have in BiGG, VMH, KEGG or MetaCyc, so a group may be only a fragment of its pathway.

1. Alcohol dehydrogenase  glycerol  NADP, EC 1.1.1.2, 1.1.1.72, 1.1.1.21, 1.1.1.372
   D-Glyceraldehyde + H+ + NADPH → Glycerol + NADP+  (cytosol)
   Genes: Bdiv_012510-t42_1-p1

2. Long-chain acyl-CoA synthetase (18:1(11Z))
   ATP + CoA + Octadecenoate (n-C18:1) → AMP + (11Z)-octadecenoyl-coa + Diphosphate  (cytosol)
   Genes: Bdiv_013440-t42_1-p1 or Bdiv_036170c-t42_1-p1

3. Long-chain acyl-CoA synthetase (18:1(9Z))
   ATP + CoA + Octadecenoate (18:1(9Z)) → AMP + (9Z)-octadecenoyl-coa + Diphosphate  (cytosol)
   Genes: Bdiv_013440-t42_1-p1 or Bdiv_036170c-t42_1-p1

4. Triglycerol synthesis
   0.01 1 2 Diacylglycerol yeast specific + 0.02 Decanoyl-CoA (n-C10:0CoA) + 0.06 Dodecanoyl-CoA (n-C12:0CoA) + 0.17 Hexadecenoyl-CoA (n-C16:1CoA) + 0.09 Octadecynoyl CoA n C182CoA + 0.24 Octadecenoyl-CoA (n-C18:1CoA) + 0.27 Palmitoyl-CoA (n-C16:0CoA) + 0.05 Stearoyl-CoA (n-C18:0CoA) + 0.1 Tetradecanoyl-CoA (n-C14:0CoA) → CoA + 0.01 Triglyceride yeast specific  (cytosol)
   Genes: Bdiv_028180c-t42_1-p1

5. Long-chain acyl-CoA synthetase (18:0)
   ATP + CoA + Octadecanoate (n-C18:0) → AMP + Octadecanoyl-coa + Diphosphate  (cytosol)
   Genes: Bdiv_013440-t42_1-p1 or Bdiv_036170c-t42_1-p1

Genes: Bdiv_012510-t42_1-p1, Bdiv_013440-t42_1-p1, Bdiv_036170c-t42_1-p1, Bdiv_028180c-t42_1-p1